alpha-Linolenic acid metabolism - Halobacterium sp. GSL-19
KEGG pathway hags00592
Organism: Halobacterium sp. GSL-19 (Prokaryotes > Archaea > Methanobacteriota > Halobacterium)
Genes are placed on KEGG's reference pathway by orthology. The organism may not use every step.
Class: Metabolism > Lipid metabolism

Reactions
- 3-Oxo-OPC8-CoA => OPC6-CoA. OPC6-CoA + Acetyl-CoA <=> CoA + 3-Oxo-OPC8-CoA (R07891, EC 2.3.1.16). Catalysed by acetyl-CoA acyltransferase: JT689_09635.
- 3-Oxo-OPC6-CoA => OPC4-CoA. OPC4-CoA + Acetyl-CoA <=> CoA + 3-Oxo-OPC6-CoA (R07895, EC 2.3.1.16). Catalysed by acetyl-CoA acyltransferase: JT689_09635.
- 3-Oxo-OPC4-CoA => (+)-7-Isojasmonic acid CoA. (+)-7-Isojasmonic acid CoA + Acetyl-CoA <=> CoA + 3-Oxo-OPC4-CoA (R07899, EC 2.3.1.16). Catalysed by acetyl-CoA acyltransferase: JT689_09635.
